Biosynthesis of nucleotide sugars - Corynebacterium tuberculostearicum
KEGG pathway ctub01250
Organism: Corynebacterium tuberculostearicum (Prokaryotes > Bacteria > Actinomycetota > Corynebacterium)
Derived from the reference map by orthology, which does not show that the pathway is active here.
Class: Pathway map

UDP-MurNAc biosynthesis, Fru-6P => UDP-MurNAc (module M00995, complete in this genome):
1) D-Fructose 6-phosphate => D-Glucosamine 6-phosphate. L-Glutamine + D-Fructose 6-phosphate <=> L-Glutamate + D-Glucosamine 6-phosphate (R00768, EC 2.6.1.16). Catalysed by glutamine---fructose-6-phosphate transaminase (isomerizing): glmS (I6I74_07395).
2) D-Glucosamine 6-phosphate => alpha-D-Glucosamine 1-phosphate. alpha-D-Glucosamine 1-phosphate <=> D-Glucosamine 6-phosphate (R02060, EC 5.4.2.10). Catalysed by phosphoglucosamine mutase: I6I74_07365.
3) alpha-D-Glucosamine 1-phosphate => N-Acetyl-alpha-D-glucosamine 1-phosphate. Acetyl-CoA + alpha-D-Glucosamine 1-phosphate <=> CoA + N-Acetyl-alpha-D-glucosamine 1-phosphate (R05332, EC 2.3.1.157). Catalysed by bifunctional UDP-N-acetylglucosamine pyrophosphorylase / glucosamine-1-phosphate N-acetyltransferase: glmU (I6I74_09250).
4) N-Acetyl-alpha-D-glucosamine 1-phosphate => UDP-N-acetyl-alpha-D-glucosamine. UTP + N-Acetyl-alpha-D-glucosamine 1-phosphate <=> Diphosphate + UDP-N-acetyl-alpha-D-glucosamine (R00416, EC 2.7.7.23). Catalysed by bifunctional UDP-N-acetylglucosamine pyrophosphorylase / glucosamine-1-phosphate N-acetyltransferase: glmU.
5) UDP-N-acetyl-alpha-D-glucosamine => UDP-N-acetyl-3-(1-carboxyvinyl)-D-glucosamine. Phosphoenolpyruvate + UDP-N-acetyl-alpha-D-glucosamine <=> UDP-N-acetyl-3-(1-carboxyvinyl)-D-glucosamine + Orthophosphate (R00660, EC 2.5.1.7). Catalysed by UDP-N-acetylglucosamine 1-carboxyvinyltransferase: murA (I6I74_03185).
6) UDP-N-acetyl-3-(1-carboxyvinyl)-D-glucosamine => UDP-N-acetylmuramate. UDP-N-acetylmuramate + NAD+ <=> UDP-N-acetyl-3-(1-carboxyvinyl)-D-glucosamine + NADH + H+ (R03191, EC 1.3.1.98). Catalysed by UDP-N-acetylmuramate dehydrogenase: I6I74_06535. Alternatively: UDP-N-acetylmuramate + NADP+ <=> UDP-N-acetyl-3-(1-carboxyvinyl)-D-glucosamine + NADPH + H+ (R03192, EC 1.3.1.98). Catalysed by UDP-N-acetylmuramate dehydrogenase: I6I74_06535.

UDP-Glc biosynthesis, Glc => UDP-Glc (module M00549, complete in this genome):
1) alpha-D-Glucose => alpha-D-Glucose 6-phosphate. ATP + alpha-D-Glucose <=> ADP + alpha-D-Glucose 6-phosphate (R01786, EC 2.7.1.2). Catalysed by glucokinase: I6I74_01470. Alternatively: Polyphosphate + alpha-D-Glucose <=> Polyphosphate + alpha-D-Glucose 6-phosphate (R02189, EC 2.7.1.63). Catalysed by polyphosphate glucokinase: I6I74_00300.
2) alpha-D-Glucose 6-phosphate => D-Glucose 1-phosphate. D-Glucose 1-phosphate <=> alpha-D-Glucose 6-phosphate (R00959, EC 5.4.2.2). Catalysed by phosphoglucomutase: I6I74_03095.
3) D-Glucose 1-phosphate => UDP-glucose. UTP + D-Glucose 1-phosphate <=> Diphosphate + UDP-glucose (R00289, EC 2.7.7.9). Catalysed by UTP--glucose-1-phosphate uridylyltransferase: I6I74_02025, I6I74_08925.

dTDP-L-Rha biosynthesis, Glc-1P => dTDP-L-Rha (module M00793, complete in this genome):
1) D-Glucose 1-phosphate => dTDP-glucose. dTTP + D-Glucose 1-phosphate <=> Diphosphate + dTDP-glucose (R02328, EC 2.7.7.24). Catalysed by glucose-1-phosphate thymidylyltransferase: rfbA (I6I74_06435).
2) dTDP-glucose => dTDP-4-oxo-6-deoxy-D-glucose. dTDP-glucose <=> dTDP-4-oxo-6-deoxy-D-glucose + H2O (R06513, EC 4.2.1.46). Catalysed by dTDP-glucose 4,6-dehydratase: rfbB (I6I74_06445).
3) dTDP-4-oxo-6-deoxy-D-glucose <=> dTDP-4-dehydro-beta-L-rhamnose (R06514, EC 5.1.3.13). Catalysed by dTDP-4-dehydrorhamnose 3,5-epimerase/reductase: rfbD (I6I74_06440).
4) dTDP-4-dehydro-beta-L-rhamnose => dTDP-L-rhamnose. dTDP-L-rhamnose + NADP+ <=> dTDP-4-dehydro-beta-L-rhamnose + NADPH + H+ (R02777, EC 1.1.1.133). Catalysed by dTDP-4-dehydrorhamnose 3,5-epimerase/reductase: rfbD.

GDP-Man biosynthesis, Fru-6P => GDP-Man (module M01000, complete in this genome):
1) D-Fructose 6-phosphate <=> D-Mannose 6-phosphate. D-Mannose 6-phosphate <=> D-Fructose 6-phosphate (R00772, EC 5.3.1.8). Catalysed by mannose-6-phosphate isomerase: manA (I6I74_08230).
2) D-Mannose 6-phosphate <=> D-Mannose 1-phosphate (R01818, EC 5.4.2.8). Catalysed by phosphomannomutase: I6I74_06855, I6I74_08190.
3) D-Mannose 1-phosphate => GDP-mannose. GTP + D-Mannose 1-phosphate <=> Diphosphate + GDP-mannose (R00885, EC 2.7.7.13). Catalysed by mannose-1-phosphate guanylyltransferase: I6I74_08170.

UDP-Gal biosynthesis, Gal => UDP-Gal (module M00554, complete in this genome):
1) alpha-D-Galactose => alpha-D-Galactose 1-phosphate. ATP + alpha-D-Galactose <=> ADP + alpha-D-Galactose 1-phosphate (R01092, EC 2.7.1.6). Catalysed by galactokinase: I6I74_01700, galK (I6I74_07995).
2) alpha-D-Galactose 1-phosphate => UDP-alpha-D-galactose. UDP-glucose + alpha-D-Galactose 1-phosphate <=> D-Glucose 1-phosphate + UDP-alpha-D-galactose (R00955, EC 2.7.7.12). Catalysed by UDPglucose--hexose-1-phosphate uridylyltransferase: galT (I6I74_07990).

UDP-ManNAcA biosynthesis, UDP-GlcNAc => UDP-ManNAcA (module M01014, complete in this genome):
1) UDP-N-acetyl-alpha-D-glucosamine <=> UDP-N-acetyl-D-mannosamine (R00420, EC 5.1.3.14). Catalysed by UDP-N-acetylglucosamine 2-epimerase (non-hydrolysing): wecB (I6I74_02140).
2) UDP-N-acetyl-D-mannosamine => UDP-N-acetyl-D-mannosaminouronate. UDP-N-acetyl-D-mannosamine + 2 NAD+ + H2O <=> UDP-N-acetyl-D-mannosaminouronate + 2 NADH + 2 H+ (R03317, EC 1.1.1.336). Catalysed by UDP-N-acetyl-D-mannosaminuronic acid dehydrogenase: wecC (I6I74_02080).

UDP-Galf biosynthesis, UDP-Glc => UDP-Galf (module M01004, complete in this genome):
1) UDP-glucose <=> UDP-alpha-D-galactose (R00291, EC 5.1.3.2). Catalysed by UDP-glucose 4-epimerase: galE (I6I74_00360), I6I74_02040.
2) UDP-alpha-D-galactose <=> UDP-alpha-D-galactofuranose (R00505, EC 5.4.99.9). Catalysed by UDP-galactopyranose mutase: glf (I6I74_04480).

Further reactions:
UDP-glucose => UDP-glucuronate. UDP-glucose + H2O + 2 NAD+ <=> UDP-glucuronate + 2 NADH + 2 H+ (R00286, EC 1.1.1.22). Catalysed by UDPglucose 6-dehydrogenase: I6I74_04255.
D-Glucose 1-phosphate => ADP-glucose. ATP + D-Glucose 1-phosphate <=> Diphosphate + ADP-glucose (R00948, EC 2.7.7.27). Catalysed by glucose-1-phosphate adenylyltransferase: glgC (I6I74_09720).
alpha-D-Glucose 6-phosphate <=> D-Fructose 6-phosphate (R13199, EC 5.3.1.9). Catalysed by glucose-6-phosphate isomerase: pgi (I6I74_08790).
UDP-L-arabinose <=> UDP-L-arabinofuranose (R09009, EC 5.4.99.9). Catalysed by UDP-galactopyranose mutase: glf.

Modules complete in this genome:
UDP-Glc biosynthesis, Glc => UDP-Glc (M00549)
UDP-Gal biosynthesis, Gal => UDP-Gal (M00554)
dTDP-L-Rha biosynthesis, Glc-1P => dTDP-L-Rha (M00793)
UDP-GlcNAc biosynthesis, prokaryotes, Fru-6P => UDP-GlcNAc (M00909)
UDP-MurNAc biosynthesis, Fru-6P => UDP-MurNAc (M00995)
UDP-ManNAcA biosynthesis, UDP-GlcNAc => UDP-ManNAcA (M01014)
UDP-Galf biosynthesis, UDP-Glc => UDP-Galf (M01004)
GDP-Man biosynthesis, Fru-6P => GDP-Man (M01000)
